Aflatoxin biosynthesis in Chlamydia trachomatis serovar D (strain D-LC)
Subsystem of Path2Models BMID000000142123, a genome-scale metabolic model of Chlamydia trachomatis serovar D (strain D-LC). It holds 1 reaction and 4 genes.
The model assigns no subsystems; reactions are grouped by the KEGG pathway of their KEGG reaction, so a group may be only a fragment of its pathway. Arrows are two-way because the pipeline did not curate directions.

reaction | equation | compartment | EC | gene rule | PMID
Acetyl-CoA:carbon-dioxide ligase (ADP-forming) | H(+) + malonyl-CoA(5-) + ADP + phosphate <=> acetyl-CoA(4-) + ATP + bicarbonate | intracellular | 6.4.1.2 | CTDLC_0123 or CTDLC_0124 or CTDLC_0265 or CTDLC_0293 | -